ecYeastGEM_batch (CellFactory-ecYeastGEM) (daiki-ida/FastKnock): Transport (part 33 of 35)
Organism: Saccharomyces cerevisiae S288C
4745 reactions and 582 genes.
The model file names no subsystems; reactions are grouped by the subsystem or pathway that their identifiers have in BiGG, VMH, KEGG or MetaCyc, so a group may be only a fragment of its pathway.

reaction | equation | compartment | EC | gene rule | PMID
sulphite transport (reversible) | sulphite [mitochondrion] => sulphite [cytoplasm] | several | - | - | -
sulfite transport | sulphite [cytoplasm] => sulphite [extracellular] | several | - | SSU1 [YPL092W] | -
sulphite transport | sulphite [cytoplasm] => sulphite [mitochondrion] | several | - | - | -
thiosulfate:cyanide sulfurtranserase (No2) | pmet_r_4326 [mitochondrion] + 2.4582e-05 prot_Q12305 [cytoplasm] => H+ [mitochondrion] + sulphite [mitochondrion] + thiocyanate [mitochondrion] | several | - | RDL1 [YOR285W] | -
thiosulfate:cyanide sulfurtranserase (No3) | pmet_r_4326 [mitochondrion] + 2.5961e-05 prot_Q08742 [cytoplasm] => H+ [mitochondrion] + sulphite [mitochondrion] + thiocyanate [mitochondrion] | several | - | RDL2 [YOR286W] | -
acyl-CoA:sterol acyltransferase (oleoyl-CoA:ergosterol), ER membrane (reversible) (No1) | 2.69e-08 prot_P25628 [cytoplasm] + pmet_r_0127_REV [endoplasmic reticulum membrane] => oleoyl-CoA [endoplasmic reticulum membrane] + ergosterol [endoplasmic reticulum membrane] | several | - | ARE1 [YCR048W] | -
acyl-CoA:sterol acyltransferase (oleoyl-CoA:ergosterol), ER membrane (reversible) (No2) | 2.69e-08 prot_P53629 [cytoplasm] + pmet_r_0127_REV [endoplasmic reticulum membrane] => oleoyl-CoA [endoplasmic reticulum membrane] + ergosterol [endoplasmic reticulum membrane] | several | - | ARE2 [YNR019W] | -
acyl-CoA:sterol acyltransferase (palmitoleoyl-CoA:ergosterol), ER membrane (reversible) (No1) | 2.69e-08 prot_P25628 [cytoplasm] + pmet_r_0132_REV [endoplasmic reticulum membrane] => palmitoleoyl-CoA(4-) [endoplasmic reticulum membrane] + ergosterol [endoplasmic reticulum membrane] | several | - | ARE1 [YCR048W] | -
acyl-CoA:sterol acyltransferase (palmitoleoyl-CoA:ergosterol), ER membrane (reversible) (No2) | 2.69e-08 prot_P53629 [cytoplasm] + pmet_r_0132_REV [endoplasmic reticulum membrane] => palmitoleoyl-CoA(4-) [endoplasmic reticulum membrane] + ergosterol [endoplasmic reticulum membrane] | several | - | ARE2 [YNR019W] | -
adenylate kinase (GTP) (reversible) (No1) | ADP [mitochondrion] + GDP [mitochondrion] + 2.3742e-06 prot_P26364 [cytoplasm] => AMP [mitochondrion] + GTP [mitochondrion] | several | - | ADK2 [YER170W] | -
cis-prenyltransferase step 14 (reversible) (No1) | 8.4175e-05 prot_P35196 [cytoplasm] + pmet_r_0294_REV [lipid particle] => hexadecaprenyl diphosphate [lipid particle] + isopentenyl diphosphate [lipid particle] | several | - | RER2 [YBR002C] | -
cis-prenyltransferase step 14 (reversible) (No2) | 8.4175e-05 prot_Q03175 [cytoplasm] + pmet_r_0294_REV [lipid particle] => hexadecaprenyl diphosphate [lipid particle] + isopentenyl diphosphate [lipid particle] | several | - | SRT1 [YMR101C] | -
cis-prenyltransferase step 15 (reversible) (No1) | 8.4175e-05 prot_P35196 [cytoplasm] + pmet_r_0295_REV [lipid particle] => heptadecaprenyl diphosphate [lipid particle] + isopentenyl diphosphate [lipid particle] | several | - | RER2 [YBR002C] | -
cis-prenyltransferase step 15 (reversible) (No2) | 8.4175e-05 prot_Q03175 [cytoplasm] + pmet_r_0295_REV [lipid particle] => heptadecaprenyl diphosphate [lipid particle] + isopentenyl diphosphate [lipid particle] | several | - | SRT1 [YMR101C] | -
GPI-anchor assembly, step 9 (reversible) (No1) | 2.8144e-07 prot_Q06636 [cytoplasm] + pmet_r_0523_REV [endoplasmic reticulum] => 6-O-{alpha-D-mannosyl-(1->2)-alpha-D-mannosyl-(1->6)-2-O-[(2-aminoethyl)phosphoryl]-alpha-D-mannosyl-(1->4)-alpha-D-glucosaminyl}-O-acyl-1-phosphatidyl-1D-myo-inositol [endoplasmic reticulum] + phosphatidylethanolamine backbone [endoplasmic reticulum] | several | - | GPI11 [YDR302W] | -
GPI-anchor assembly, step 9 (reversible) (No2) | 2.8144e-07 prot_Q07830 [cytoplasm] + pmet_r_0523_REV [endoplasmic reticulum] => 6-O-{alpha-D-mannosyl-(1->2)-alpha-D-mannosyl-(1->6)-2-O-[(2-aminoethyl)phosphoryl]-alpha-D-mannosyl-(1->4)-alpha-D-glucosaminyl}-O-acyl-1-phosphatidyl-1D-myo-inositol [endoplasmic reticulum] + phosphatidylethanolamine backbone [endoplasmic reticulum] | several | - | GPI13 [YLL031C] | -
homoacontinate hydratase (reversible) (No1) | 2.9551e-10 prot_P39533 [cytoplasm] + pmet_r_0542_REV [mitochondrion] => but-1-ene-1,2,4-tricarboxylic acid [mitochondrion] + H2O [mitochondrion] | several | - | ACO2 [YJL200C] | -
homoacontinate hydratase (reversible) (No2) | 0.00011111 prot_P49367 [cytoplasm] + pmet_r_0542_REV [mitochondrion] => but-1-ene-1,2,4-tricarboxylic acid [mitochondrion] + H2O [mitochondrion] | several | - | LYS4 [YDR234W] | -
N-acteylglutamate synthase (reversible) (No1) | 0.00035613 prot_P40360 [cytoplasm] + pmet_r_0761_REV [mitochondrion] => acetyl-CoA [mitochondrion] + L-glutamate [mitochondrion] | several | - | ARG2 [YJL071W] | -
N-acteylglutamate synthase (reversible) (No2) | 1.3291e-05 prot_Q04728 [cytoplasm] + pmet_r_0761_REV [mitochondrion] => acetyl-CoA [mitochondrion] + L-glutamate [mitochondrion] | several | - | ARG7 [YMR062C] | -
succinate dehydrogenase (ubiquinone-6) (reversible) (No1) | 3.4897e-06 prot_P21801 [cytoplasm] + 3.4897e-06 prot_P33421 [cytoplasm] + 3.4897e-06 prot_P37298 [cytoplasm] + 3.4897e-06 prot_P47052 [cytoplasm] + pmet_r_1021_REV [mitochondrion] => succinate [mitochondrion] + ubiquinone-6 [mitochondrion] | several | - | SDH4 [YDR178W] and SDH9 [YJL045W] and SDH3 [YKL141W] and SDH2 [YLL041C] | -
succinate dehydrogenase (ubiquinone-6) (reversible) (No2) | 3.4897e-06 prot_P21801 [cytoplasm] + 3.4897e-06 prot_P33421 [cytoplasm] + 3.4897e-06 prot_P37298 [cytoplasm] + 3.4897e-06 prot_Q00711 [cytoplasm] + pmet_r_1021_REV [mitochondrion] => succinate [mitochondrion] + ubiquinone-6 [mitochondrion] | several | - | SDH4 [YDR178W] and SDH3 [YKL141W] and SDH1 [YKL148C] and SDH2 [YLL041C] | -
succinate dehydrogenase (ubiquinone-6) (reversible) (No3) | 3.4897e-06 prot_P21801 [cytoplasm] + 3.4897e-06 prot_P33421 [cytoplasm] + 3.4897e-06 prot_P47052 [cytoplasm] + 3.4897e-06 prot_Q06236 [cytoplasm] + pmet_r_1021_REV [mitochondrion] => succinate [mitochondrion] + ubiquinone-6 [mitochondrion] | several | - | SHH4 [YLR164W] and SDH9 [YJL045W] and SDH3 [YKL141W] and SDH2 [YLL041C] | -
fatty-acid--CoA ligase (tetradecanoate), ER membrane (reversible) (No1) | 0.00079271 prot_P47912 [cytoplasm] + pmet_r_2195_REV [endoplasmic reticulum membrane] => coenzyme A [endoplasmic reticulum membrane] + ATP [endoplasmic reticulum membrane] + myristate [endoplasmic reticulum membrane] | several | - | FAA4 [YMR246W] | -
fatty-acid--CoA ligase (tetradecanoate), ER membrane (reversible) (No2) | 0.00079271 prot_P30624 [cytoplasm] + pmet_r_2195_REV [endoplasmic reticulum membrane] => coenzyme A [endoplasmic reticulum membrane] + ATP [endoplasmic reticulum membrane] + myristate [endoplasmic reticulum membrane] | several | - | FAA1 [YOR317W] | -
fatty-acid--CoA ligase (hexadecanoate), ER membrane (reversible) (No1) | 0.00079271 prot_P47912 [cytoplasm] + pmet_r_2196_REV [endoplasmic reticulum membrane] => coenzyme A [endoplasmic reticulum membrane] + ATP [endoplasmic reticulum membrane] + palmitate [endoplasmic reticulum membrane] | several | - | FAA4 [YMR246W] | -
fatty-acid--CoA ligase (hexadecanoate), ER membrane (reversible) (No2) | 0.00079271 prot_P30624 [cytoplasm] + pmet_r_2196_REV [endoplasmic reticulum membrane] => coenzyme A [endoplasmic reticulum membrane] + ATP [endoplasmic reticulum membrane] + palmitate [endoplasmic reticulum membrane] | several | - | FAA1 [YOR317W] | -
fatty-acid--CoA ligase (hexadecenoate), ER membrane (reversible) (No1) | 0.00079271 prot_P47912 [cytoplasm] + pmet_r_2197_REV [endoplasmic reticulum membrane] => coenzyme A [endoplasmic reticulum membrane] + ATP [endoplasmic reticulum membrane] + palmitoleate [endoplasmic reticulum membrane] | several | - | FAA4 [YMR246W] | -
fatty-acid--CoA ligase (hexadecenoate), ER membrane (reversible) (No2) | 0.00079271 prot_P30624 [cytoplasm] + pmet_r_2197_REV [endoplasmic reticulum membrane] => coenzyme A [endoplasmic reticulum membrane] + ATP [endoplasmic reticulum membrane] + palmitoleate [endoplasmic reticulum membrane] | several | - | FAA1 [YOR317W] | -
fatty-acid--CoA ligase (octadecanoate), ER membrane (reversible) (No1) | 0.00079271 prot_P47912 [cytoplasm] + pmet_r_2198_REV [endoplasmic reticulum membrane] => coenzyme A [endoplasmic reticulum membrane] + ATP [endoplasmic reticulum membrane] + stearate [endoplasmic reticulum membrane] | several | - | FAA4 [YMR246W] | -
fatty-acid--CoA ligase (octadecanoate), ER membrane (reversible) (No2) | 0.00079271 prot_P30624 [cytoplasm] + pmet_r_2198_REV [endoplasmic reticulum membrane] => coenzyme A [endoplasmic reticulum membrane] + ATP [endoplasmic reticulum membrane] + stearate [endoplasmic reticulum membrane] | several | - | FAA1 [YOR317W] | -
fatty-acid--CoA ligase (octadecenoate), ER membrane (reversible) (No1) | 0.00079271 prot_P47912 [cytoplasm] + pmet_r_2199_REV [endoplasmic reticulum membrane] => coenzyme A [endoplasmic reticulum membrane] + ATP [endoplasmic reticulum membrane] + oleate [endoplasmic reticulum membrane] | several | - | FAA4 [YMR246W] | -
fatty-acid--CoA ligase (octadecenoate), ER membrane (reversible) (No2) | 0.00079271 prot_P30624 [cytoplasm] + pmet_r_2199_REV [endoplasmic reticulum membrane] => coenzyme A [endoplasmic reticulum membrane] + ATP [endoplasmic reticulum membrane] + oleate [endoplasmic reticulum membrane] | several | - | FAA1 [YOR317W] | -
fatty-acid--CoA ligase (tetradecanoate), lipid particle (reversible) (No1) | 0.00079271 prot_P47912 [cytoplasm] + pmet_r_2201_REV [lipid particle] => coenzyme A [lipid particle] + ATP [lipid particle] + myristate [lipid particle] | several | - | FAA4 [YMR246W] | -
fatty-acid--CoA ligase (tetradecanoate), lipid particle (reversible) (No2) | 0.00079271 prot_P30624 [cytoplasm] + pmet_r_2201_REV [lipid particle] => coenzyme A [lipid particle] + ATP [lipid particle] + myristate [lipid particle] | several | - | FAA1 [YOR317W] | -
fatty-acid--CoA ligase (hexadecanoate), lipid particle (reversible) (No1) | 0.00079271 prot_P47912 [cytoplasm] + pmet_r_2202_REV [lipid particle] => coenzyme A [lipid particle] + ATP [lipid particle] + palmitate [lipid particle] | several | - | FAA4 [YMR246W] | -
fatty-acid--CoA ligase (hexadecanoate), lipid particle (reversible) (No2) | 0.00079271 prot_P30624 [cytoplasm] + pmet_r_2202_REV [lipid particle] => coenzyme A [lipid particle] + ATP [lipid particle] + palmitate [lipid particle] | several | - | FAA1 [YOR317W] | -
fatty-acid--CoA ligase (hexadecenoate), lipid particle (reversible) (No1) | 0.00079271 prot_P47912 [cytoplasm] + pmet_r_2203_REV [lipid particle] => coenzyme A [lipid particle] + ATP [lipid particle] + palmitoleate [lipid particle] | several | - | FAA4 [YMR246W] | -
fatty-acid--CoA ligase (hexadecenoate), lipid particle (reversible) (No2) | 0.00079271 prot_P30624 [cytoplasm] + pmet_r_2203_REV [lipid particle] => coenzyme A [lipid particle] + ATP [lipid particle] + palmitoleate [lipid particle] | several | - | FAA1 [YOR317W] | -
fatty-acid--CoA ligase (octadecanoate), lipid particle (reversible) (No1) | 0.00079271 prot_P47912 [cytoplasm] + pmet_r_2204_REV [lipid particle] => coenzyme A [lipid particle] + ATP [lipid particle] + stearate [lipid particle] | several | - | FAA4 [YMR246W] | -
fatty-acid--CoA ligase (octadecanoate), lipid particle (reversible) (No2) | 0.00079271 prot_P30624 [cytoplasm] + pmet_r_2204_REV [lipid particle] => coenzyme A [lipid particle] + ATP [lipid particle] + stearate [lipid particle] | several | - | FAA1 [YOR317W] | -
fatty-acid--CoA ligase (octadecenoate), lipid particle (reversible) (No1) | 0.00079271 prot_P47912 [cytoplasm] + pmet_r_2205_REV [lipid particle] => coenzyme A [lipid particle] + ATP [lipid particle] + oleate [lipid particle] | several | - | FAA4 [YMR246W] | -
fatty-acid--CoA ligase (octadecenoate), lipid particle (reversible) (No2) | 0.00079271 prot_P30624 [cytoplasm] + pmet_r_2205_REV [lipid particle] => coenzyme A [lipid particle] + ATP [lipid particle] + oleate [lipid particle] | several | - | FAA1 [YOR317W] | -
glutathione transport (reversible) (No1) | 3.7037e-05 prot_P39109 [cytoplasm] + pmet_r_1168_REV [vacuole] => glutathione [cytoplasm] | several | - | YCF1 [YDR135C] | -
glutathione transport (reversible) (No2) | 3.7037e-05 prot_P14772 [cytoplasm] + pmet_r_1168_REV [vacuole] => glutathione [cytoplasm] | several | - | BPT1 [YLL015W] | -
phosphatidyl-L-serine (1-16:0, 2-16:1) transport, ER membrane-Golgi membrane (reversible) (No1) | 2.1786e-06 prot_P40527 [cytoplasm] + pmet_r_3813_REV [Golgi membrane] => phosphatidyl-L-serine (1-16:0, 2-16:1) [endoplasmic reticulum membrane] | several | - | NEO1 [YIL048W] | -
phosphatidyl-L-serine (1-16:0, 2-16:1) transport, ER membrane-Golgi membrane (reversible) (No2) | 2.1786e-06 prot_Q12674 [cytoplasm] + pmet_r_3813_REV [Golgi membrane] => phosphatidyl-L-serine (1-16:0, 2-16:1) [endoplasmic reticulum membrane] | several | - | DNF3 [YMR162C] | -
phosphatidyl-L-serine (1-16:1, 2-16:1) transport, ER membrane-Golgi membrane (reversible) (No1) | 2.1786e-06 prot_P40527 [cytoplasm] + pmet_r_3814_REV [Golgi membrane] => phosphatidyl-L-serine (1-16:1, 2-16:1) [endoplasmic reticulum membrane] | several | - | NEO1 [YIL048W] | -
phosphatidyl-L-serine (1-16:1, 2-16:1) transport, ER membrane-Golgi membrane (reversible) (No2) | 2.1786e-06 prot_Q12674 [cytoplasm] + pmet_r_3814_REV [Golgi membrane] => phosphatidyl-L-serine (1-16:1, 2-16:1) [endoplasmic reticulum membrane] | several | - | DNF3 [YMR162C] | -
phosphatidyl-L-serine (1-18:0, 2-16:1) transport, ER membrane-Golgi membrane (reversible) (No1) | 2.1786e-06 prot_P40527 [cytoplasm] + pmet_r_3815_REV [Golgi membrane] => phosphatidyl-L-serine (1-18:0, 2-16:1) [endoplasmic reticulum membrane] | several | - | NEO1 [YIL048W] | -
phosphatidyl-L-serine (1-18:0, 2-16:1) transport, ER membrane-Golgi membrane (reversible) (No2) | 2.1786e-06 prot_Q12674 [cytoplasm] + pmet_r_3815_REV [Golgi membrane] => phosphatidyl-L-serine (1-18:0, 2-16:1) [endoplasmic reticulum membrane] | several | - | DNF3 [YMR162C] | -
phosphatidyl-L-serine (1-18:1, 2-16:1) transport, ER membrane-Golgi membrane (reversible) (No1) | 2.1786e-06 prot_P40527 [cytoplasm] + pmet_r_3816_REV [Golgi membrane] => phosphatidyl-L-serine (1-18:1, 2-16:1) [endoplasmic reticulum membrane] | several | - | NEO1 [YIL048W] | -
phosphatidyl-L-serine (1-18:1, 2-16:1) transport, ER membrane-Golgi membrane (reversible) (No2) | 2.1786e-06 prot_Q12674 [cytoplasm] + pmet_r_3816_REV [Golgi membrane] => phosphatidyl-L-serine (1-18:1, 2-16:1) [endoplasmic reticulum membrane] | several | - | DNF3 [YMR162C] | -
phosphatidyl-L-serine (1-16:0, 2-18:1) transport, ER membrane-Golgi membrane (reversible) (No1) | 2.1786e-06 prot_P40527 [cytoplasm] + pmet_r_3817_REV [Golgi membrane] => phosphatidyl-L-serine (1-16:0, 2-18:1) [endoplasmic reticulum membrane] | several | - | NEO1 [YIL048W] | -
phosphatidyl-L-serine (1-16:0, 2-18:1) transport, ER membrane-Golgi membrane (reversible) (No2) | 2.1786e-06 prot_Q12674 [cytoplasm] + pmet_r_3817_REV [Golgi membrane] => phosphatidyl-L-serine (1-16:0, 2-18:1) [endoplasmic reticulum membrane] | several | - | DNF3 [YMR162C] | -
phosphatidyl-L-serine (1-16:1, 2-18:1) transport, ER membrane-Golgi membrane (reversible) (No1) | 2.1786e-06 prot_P40527 [cytoplasm] + pmet_r_3818_REV [Golgi membrane] => phosphatidyl-L-serine (1-16:1, 2-18:1) [endoplasmic reticulum membrane] | several | - | NEO1 [YIL048W] | -
phosphatidyl-L-serine (1-16:1, 2-18:1) transport, ER membrane-Golgi membrane (reversible) (No2) | 2.1786e-06 prot_Q12674 [cytoplasm] + pmet_r_3818_REV [Golgi membrane] => phosphatidyl-L-serine (1-16:1, 2-18:1) [endoplasmic reticulum membrane] | several | - | DNF3 [YMR162C] | -
phosphatidyl-L-serine (1-18:0, 2-18:1) transport, ER membrane-Golgi membrane (reversible) (No1) | 2.1786e-06 prot_P40527 [cytoplasm] + pmet_r_3819_REV [Golgi membrane] => phosphatidyl-L-serine (1-18:0, 2-18:1) [endoplasmic reticulum membrane] | several | - | NEO1 [YIL048W] | -
phosphatidyl-L-serine (1-18:0, 2-18:1) transport, ER membrane-Golgi membrane (reversible) (No2) | 2.1786e-06 prot_Q12674 [cytoplasm] + pmet_r_3819_REV [Golgi membrane] => phosphatidyl-L-serine (1-18:0, 2-18:1) [endoplasmic reticulum membrane] | several | - | DNF3 [YMR162C] | -
phosphatidyl-L-serine (1-18:1, 2-18:1) transport, ER membrane-Golgi membrane (reversible) (No1) | 2.1786e-06 prot_P40527 [cytoplasm] + pmet_r_3820_REV [Golgi membrane] => phosphatidyl-L-serine (1-18:1, 2-18:1) [endoplasmic reticulum membrane] | several | - | NEO1 [YIL048W] | -
phosphatidyl-L-serine (1-18:1, 2-18:1) transport, ER membrane-Golgi membrane (reversible) (No2) | 2.1786e-06 prot_Q12674 [cytoplasm] + pmet_r_3820_REV [Golgi membrane] => phosphatidyl-L-serine (1-18:1, 2-18:1) [endoplasmic reticulum membrane] | several | - | DNF3 [YMR162C] | -
Cytochrome c apocytochrome-c-lyase (reversible) (No1) | 4.1459e-08 prot_P06182 [cytoplasm] + pmet_r_4152_REV [mitochondrion] => Cytochrome c [mitochondrion] | several | - | CYC3 [YAL039C] | -
Cytochrome c apocytochrome-c-lyase (reversible) (No2) | 4.1459e-08 prot_Q00873 [cytoplasm] + pmet_r_4152_REV [mitochondrion] => Cytochrome c [mitochondrion] | several | - | CYT2 [YKL087C] | -
Methionine aminopeptidase 2 (MAP 2) (MetAP 2) (EC 3.4.11.18) (Peptidase M) (reversible) (No1) | 1.177e-05 prot_P38174 [cytoplasm] + pmet_r_4156_REV [vacuole] => H2O [vacuole] + Met-Ala [vacuole] | several | - | MAP2 [YBL091C] | -
Met-Ala transport via proton symport (cytosol to vacuole) (reversible) | H+ [vacuole] + Met-Ala [vacuole] => H+ [cytoplasm] + Met-Ala [cytoplasm] | several | - | - | -
Met-Ala transport via proton symport (cytosol to vacuole) | H+ [cytoplasm] + Met-Ala [cytoplasm] => H+ [vacuole] + Met-Ala [vacuole] | several | - | - | -
Met-Ala transport via proton symport (extracellular to cytosol) (reversible) | H+ [cytoplasm] + Met-Ala [cytoplasm] => H+ [extracellular] + Met-Ala [extracellular] | several | - | DAL5 [YJR152W] or PTR2 [YKR093W] | -
Met-Ala transport via proton symport (extracellular to cytosol) | H+ [extracellular] + Met-Ala [extracellular] => H+ [cytoplasm] + Met-Ala [cytoplasm] | several | - | DAL5 [YJR152W] or PTR2 [YKR093W] | -
Methionine aminopeptidase 2 (MAP 2) (MetAP 2) (EC 3.4.11.18) (Peptidase M) (reversible) (No2) | 1.177e-05 prot_Q01662 [cytoplasm] + pmet_r_4156_REV [vacuole] => H2O [vacuole] + Met-Ala [vacuole] | several | - | MAP1 [YLR244C] | -
superoxide:superoxide oxidoreductase (reversible) (No1) | hydrogen peroxide [mitochondrion] + oxygen [mitochondrion] + 2.7778e-09 prot_P00447 [cytoplasm] => 2 H+ [mitochondrion] + 2 superoxide [mitochondrion] | several | - | SOD2 [YHR008C] | -
superoxide:superoxide oxidoreductase (No1) | 2 H+ [mitochondrion] + 2 superoxide [mitochondrion] + 2.7778e-09 prot_P00447 [cytoplasm] => hydrogen peroxide [mitochondrion] + oxygen [mitochondrion] | several | - | SOD2 [YHR008C] | -
S-Adenosyl-L-methionine:histone-L-lysine N6-methyltransferase (reversible) (No1) | 0.0073099 prot_P38827 [cytoplasm] + pmet_r_4193_REV [nucleus] => S-adenosyl-L-methionine [nucleus] + L-lysine-[histone] [nucleus] | several | - | SET1 [YHR119W] | -
S-Adenosyl-L-methionine:histone-L-lysine N6-methyltransferase (reversible) (No2) | 0.0073099 prot_Q04089 [cytoplasm] + pmet_r_4193_REV [nucleus] => S-adenosyl-L-methionine [nucleus] + L-lysine-[histone] [nucleus] | several | - | DOT1 [YDR440W] | -
S-Adenosyl-L-methionine:histone-L-lysine N6-methyltransferase (reversible) (No3) | 0.0073099 prot_P46995 [cytoplasm] + pmet_r_4193_REV [nucleus] => S-adenosyl-L-methionine [nucleus] + L-lysine-[histone] [nucleus] | several | - | SET2 [YJL168C] | -
NADH:ferricytochrome-b5 oxidoreductase (reversible) (No1) | 9.2593e-07 prot_P38626 [cytoplasm] + pmet_r_4196_REV [endoplasmic reticulum] => NADH [endoplasmic reticulum] + 2 Ferricytochrome b5 [endoplasmic reticulum] | several | - | CBR1 [YIL043C] | -
NADH:ferricytochrome-b5 oxidoreductase (reversible) (No2) | 9.2593e-07 prot_Q12746 [cytoplasm] + pmet_r_4196_REV [endoplasmic reticulum] => NADH [endoplasmic reticulum] + 2 Ferricytochrome b5 [endoplasmic reticulum] | several | - | PGA3 [YML125C] | -
NADH-cytochrome b5 reductase 1 (EC 1.6.2.2) (Microsomal cytochrome b reductase) (P35) (reversible) (No1) | 9.2593e-07 prot_P38626 [cytoplasm] + pmet_r_4197_REV [mitochondrion] => NADH [mitochondrion] + 2 Ferricytochrome b5 [mitochondrion] | several | - | CBR1 [YIL043C] | -
NADH-cytochrome b5 reductase 1 (EC 1.6.2.2) (Microsomal cytochrome b reductase) (P35) (reversible) (No2) | 9.2593e-07 prot_P36060 [cytoplasm] + pmet_r_4197_REV [mitochondrion] => NADH [mitochondrion] + 2 Ferricytochrome b5 [mitochondrion] | several | - | MCR1 [YKL150W] | -
NADH-cytochrome b5 reductase 1 (EC 1.6.2.2) (Microsomal cytochrome b reductase) (P35) (reversible) (No3) | 9.2593e-07 prot_Q12746 [cytoplasm] + pmet_r_4197_REV [mitochondrion] => NADH [mitochondrion] + 2 Ferricytochrome b5 [mitochondrion] | several | - | PGA3 [YML125C] | -
Broad-range acid phosphatase DET1 (EC 3.1.3.-) (Decreased ergosterol transport protein 1) (reversible) (No1) | 3.8052e-06 prot_Q99288 [cytoplasm] + pmet_r_4225_REV [cytoplasm] => ATP [cytoplasm] + H2O [cytoplasm] + sterols [extracellular] | several | - | DET1 [YDR051C] | -
Broad-range acid phosphatase DET1 (EC 3.1.3.-) (Decreased ergosterol transport protein 1) (arm) | ATP [cytoplasm] + H2O [cytoplasm] + sterols [extracellular] => pmet_r_4225 [cytoplasm] | several | - | DET1 [YDR051C] or YOL075C | -
Broad-range acid phosphatase DET1 (EC 3.1.3.-) (Decreased ergosterol transport protein 1) (reversible) (No2) | 3.8052e-06 prot_Q08234 [cytoplasm] + pmet_r_4225_REV [cytoplasm] => ATP [cytoplasm] + H2O [cytoplasm] + sterols [extracellular] | several | - | YOL075C | -
Endoplasmic reticulum mannosyl-oligosaccharide 1,2-alpha-mannosidase (EC 3.2.1.113) (ER alpha-1,2-mannosidase) (Man(9)-alpha-mannosidase) (reversible) (No1) | 3.2641e-05 prot_P32906 [cytoplasm] + pmet_r_4271_REV [endoplasmic reticulum] => 4 H2O [endoplasmic reticulum] + G00011 [endoplasmic reticulum] | several | - | MNS1 [YJR131W] | -
Endoplasmic reticulum mannosyl-oligosaccharide 1,2-alpha-mannosidase (EC 3.2.1.113) (ER alpha-1,2-mannosidase) (Man(9)-alpha-mannosidase) (reversible) (No2) | 8.0985e-08 prot_Q12205 [cytoplasm] + pmet_r_4271_REV [endoplasmic reticulum] => 4 H2O [endoplasmic reticulum] + G00011 [endoplasmic reticulum] | several | - | MNL2 [YLR057W] | -
alpha 1,2-mannosyloligosaccharide alpha-D-mannohydrolase (reversible) (No1) | 3.2641e-05 prot_P32906 [cytoplasm] + pmet_r_4272_REV [endoplasmic reticulum] => H2O [endoplasmic reticulum] + G00011 [endoplasmic reticulum] | several | - | MNS1 [YJR131W] | -
alpha 1,2-mannosyloligosaccharide alpha-D-mannohydrolase (reversible) (No2) | 8.0985e-08 prot_Q12205 [cytoplasm] + pmet_r_4272_REV [endoplasmic reticulum] => H2O [endoplasmic reticulum] + G00011 [endoplasmic reticulum] | several | - | MNL2 [YLR057W] | -
Fe(II):NADP+ oxidoreductase (reversible) (No1) | 3.3711e-05 prot_Q12209 [cytoplasm] + pmet_r_4275_REV [cytoplasm] => NADPH [cytoplasm] + 2 iron(3+) [extracellular] | several | - | FRE8 [YLR047C] | -
Fe(II):NADP+ oxidoreductase (arm) | NADPH [cytoplasm] + 2 iron(3+) [extracellular] => pmet_r_4275 [cytoplasm] | several | - | FRE8 [YLR047C] or FRE2 [YKL220C] or FRE1 [YLR214W] or FRE4 [YNR060W] or FRE7 [YOL152W] or FRE3 [YOR381W] or FRE5 [YOR384W] | -
Fe(II):NADP+ oxidoreductase (reversible) (No2) | 0.00013889 prot_P36033 [cytoplasm] + pmet_r_4275_REV [cytoplasm] => NADPH [cytoplasm] + 2 iron(3+) [extracellular] | several | - | FRE2 [YKL220C] | -
Fe(II):NADP+ oxidoreductase (reversible) (No3) | 0.00013889 prot_P32791 [cytoplasm] + pmet_r_4275_REV [cytoplasm] => NADPH [cytoplasm] + 2 iron(3+) [extracellular] | several | - | FRE1 [YLR214W] | -
Fe(II):NADP+ oxidoreductase (reversible) (No4) | 0.00013889 prot_P53746 [cytoplasm] + pmet_r_4275_REV [cytoplasm] => NADPH [cytoplasm] + 2 iron(3+) [extracellular] | several | - | FRE4 [YNR060W] | -
Fe(II):NADP+ oxidoreductase (reversible) (No5) | 0.00013889 prot_Q12333 [cytoplasm] + pmet_r_4275_REV [cytoplasm] => NADPH [cytoplasm] + 2 iron(3+) [extracellular] | several | - | FRE7 [YOL152W] | -
Fe(II):NADP+ oxidoreductase (reversible) (No6) | 0.00013889 prot_Q08905 [cytoplasm] + pmet_r_4275_REV [cytoplasm] => NADPH [cytoplasm] + 2 iron(3+) [extracellular] | several | - | FRE3 [YOR381W] | -
Fe(II):NADP+ oxidoreductase (reversible) (No7) | 0.00013889 prot_Q08908 [cytoplasm] + pmet_r_4275_REV [cytoplasm] => NADPH [cytoplasm] + 2 iron(3+) [extracellular] | several | - | FRE5 [YOR384W] | -
acyl-CoA:sn-glycerol-3-phosphate 1-O-acyltransferase (reversible) (No1) | 5.3112e-05 prot_Q12385 [cytoplasm] + pmet_r_4277_REV [endoplasmic reticulum] => Acyl-CoA [endoplasmic reticulum] + 1-acyl-sn-glycerol 3-phosphate [endoplasmic reticulum] | several | - | ICT1 [YLR099C] | -
acyl-CoA:sn-glycerol-3-phosphate 1-O-acyltransferase (reversible) (No2) | 5.3112e-05 prot_Q06508 [cytoplasm] + pmet_r_4277_REV [endoplasmic reticulum] => Acyl-CoA [endoplasmic reticulum] + 1-acyl-sn-glycerol 3-phosphate [endoplasmic reticulum] | several | - | LOA1 [YPR139C] | -
thiosulfate:cyanide sulfurtranserase (reversible) (No1) | 5.144e-06 prot_Q08686 [cytoplasm] + pmet_r_4326_REV [mitochondrion] => hydrogen cyanide [mitochondrion] + thiosulfate [mitochondrion] | several | - | TUM1 [YOR251C] | -
thiosulfate:cyanide sulfurtranserase (reversible) (No2) | 2.0261e-06 prot_Q12305 [cytoplasm] + pmet_r_4326_REV [mitochondrion] => hydrogen cyanide [mitochondrion] + thiosulfate [mitochondrion] | several | - | RDL1 [YOR285W] | -
thiosulfate:cyanide sulfurtranserase (reversible) (No3) | 5.144e-06 prot_Q08742 [cytoplasm] + pmet_r_4326_REV [mitochondrion] => hydrogen cyanide [mitochondrion] + thiosulfate [mitochondrion] | several | - | RDL2 [YOR286W] | -
(R)-mevalonate transport | (R)-mevalonate [extracellular] => (R)-mevalonate [cytoplasm] | several | - | - | -
(R)-mevalonate transport (reversible) | (R)-mevalonate [cytoplasm] => (R)-mevalonate [extracellular] | several | - | - | -
(R,R)-butanediol transport | (R,R)-2,3-butanediol [cytoplasm] => (R,R)-2,3-butanediol [extracellular] | several | - | - | -
(R,R)-butanediol transport (reversible) | (R,R)-2,3-butanediol [extracellular] => (R,R)-2,3-butanediol [cytoplasm] | several | - | - | -
3-hexaprenyl-4,5-dihydroxybenzoate transport | 3-hexaprenyl-4,5-dihydroxybenzoic acid [cytoplasm] => 3-hexaprenyl-4,5-dihydroxybenzoic acid [mitochondrion] | several | - | - | -
3-hexaprenyl-4,5-dihydroxybenzoate transport (reversible) | 3-hexaprenyl-4,5-dihydroxybenzoic acid [mitochondrion] => 3-hexaprenyl-4,5-dihydroxybenzoic acid [cytoplasm] | several | - | - | -
5-formyltetrahydrofolic acid transport | 5-formyltetrahydrofolic acid [extracellular] => 5-formyltetrahydrofolic acid [cytoplasm] | several | - | - | -
5-formyltetrahydrofolic acid transport (reversible) | 5-formyltetrahydrofolic acid [cytoplasm] => 5-formyltetrahydrofolic acid [extracellular] | several | - | - | -
8-Amino-7-oxononanoate transport | 8-amino-7-oxononanoate [extracellular] + H+ [extracellular] => 8-amino-7-oxononanoate [cytoplasm] + H+ [cytoplasm] | several | - | BIO5 [YNR056C] | -
8-Amino-7-oxononanoate transport (reversible) | 8-amino-7-oxononanoate [cytoplasm] + H+ [cytoplasm] => 8-amino-7-oxononanoate [extracellular] + H+ [extracellular] | several | - | BIO5 [YNR056C] | -
ethanolamine transport | ethanolamine [extracellular] => ethanolamine [cytoplasm] | several | - | HNM1 [YGL077C] | -
ethanolamine transport (reversible) | ethanolamine [cytoplasm] => ethanolamine [extracellular] | several | - | HNM1 [YGL077C] | -
folic acid transport | folate [extracellular] => folate [cytoplasm] | several | - | - | -
folic acid transport (reversible) | folate [cytoplasm] => folate [extracellular] | several | - | - | -
isopentenyl diphosphate transport | isopentenyl diphosphate [cytoplasm] => isopentenyl diphosphate [mitochondrion] | several | - | - | -
isopentenyl diphosphate transport (reversible) | isopentenyl diphosphate [mitochondrion] => isopentenyl diphosphate [cytoplasm] | several | - | - | -
trans-pentaprenyltranstransferase (No1) | isopentenyl diphosphate [mitochondrion] + pentaprenyl diphosphate [mitochondrion] + 0.0075075 prot_P18900 [cytoplasm] => diphosphate [mitochondrion] + hexaprenyl diphosphate [mitochondrion] | several | - | COQ1 [YBR003W] | -
hydroxybenzoate octaprenyltransferase (No1) | 4-hydroxybenzoate [mitochondrion] + hexaprenyl diphosphate [mitochondrion] + 0.036619 prot_P32378 [cytoplasm] => 3-hexaprenyl-4-hydroxybenzoic acid [mitochondrion] + diphosphate [mitochondrion] | several | - | COQ2 [YNR041C] | -
3-octaprenyl-4-hydroxybenzoate transport (reversible) | 3-hexaprenyl-4-hydroxybenzoic acid [mitochondrion] => 3-hexaprenyl-4-hydroxybenzoic acid [cytoplasm] | several | - | - | -
3-octaprenyl-4-hydroxybenzoate transport | 3-hexaprenyl-4-hydroxybenzoic acid [cytoplasm] => 3-hexaprenyl-4-hydroxybenzoic acid [mitochondrion] | several | - | - | -
L-arganine transport | H+ [extracellular] + L-arginine [extracellular] => H+ [cytoplasm] + L-arginine [cytoplasm] | several | - | CAN1 [YEL063C] or GAP1 [YKR039W] or ALP1 [YNL270C] | -
L-arganine transport | H+ [vacuole] + L-arginine [cytoplasm] => H+ [cytoplasm] + L-arginine [vacuole] | several | - | YPQ1 [YOL092W] or VBA2 [YBR293W] | -
Probable vacuolar amino acid transporter YPQ3 (PQ-loop repeat-containing protein 3) (Protein RTC2) (Restriction of telomere capping protein 2) | L-arginine [vacuole] => L-arginine [cytoplasm] | several | - | RTC2 [YBR147W] or YPQ2 [YDR352W] | -
arginine transport | H+ [cytoplasm] + L-arginine [cytoplasm] => H+ [mitochondrion] + L-arginine [mitochondrion] | several | - | RTC2 [YBR147W] | -
arginyl-tRNA synthetase (No1) | ATP [mitochondrion] + L-arginine [mitochondrion] + tRNA(Arg) [mitochondrion] + 1.5518e-05 prot_P38714 [cytoplasm] => AMP [mitochondrion] + Arg-tRNA(Arg) [mitochondrion] + diphosphate [mitochondrion] | several | - | MSR1 [YHR091C] | -
L-arganine transport (reversible) | H+ [cytoplasm] + L-arginine [cytoplasm] => H+ [extracellular] + L-arginine [extracellular] | several | - | CAN1 [YEL063C] or GAP1 [YKR039W] or ALP1 [YNL270C] | -
Probable vacuolar amino acid transporter YPQ3 (PQ-loop repeat-containing protein 3) (Protein RTC2) (Restriction of telomere capping protein 2) (reversible) | L-arginine [cytoplasm] => L-arginine [vacuole] | several | - | RTC2 [YBR147W] or YPQ2 [YDR352W] | -
L-asparagine transport | H+ [extracellular] + L-asparagine [extracellular] => H+ [cytoplasm] + L-asparagine [cytoplasm] | several | - | AGP1 [YCL025C] or GNP1 [YDR508C] or GAP1 [YKR039W] or DIP5 [YPL265W] | -
L-asparagine transport | H+ [vacuole] + L-asparagine [cytoplasm] => H+ [cytoplasm] + L-asparagine [vacuole] | several | - | AVT1 [YJR001W] | -
L-aspartate transport | H+ [vacuole] + L-asparagine [vacuole] => H+ [cytoplasm] + L-asparagine [cytoplasm] | several | - | AVT3 [YKL146W] or AVT4 [YNL101W] | -
asparagine transport | L-asparagine [cytoplasm] => L-asparagine [mitochondrion] | several | - | GNP1 [YDR508C] | -
asparaginyl-tRNA synthetase, miotchondrial (No1) | ATP [mitochondrion] + L-asparagine [mitochondrion] + tRNA(Asn) [mitochondrion] + 2.7503e-05 prot_P25345 [cytoplasm] => AMP [mitochondrion] + Asn-tRNA(Asn) [mitochondrion] + diphosphate [mitochondrion] | several | - | SLM5 [YCR024C] | -
L-asparagine transport (reversible) | H+ [cytoplasm] + L-asparagine [cytoplasm] => H+ [extracellular] + L-asparagine [extracellular] | several | - | AGP1 [YCL025C] or GNP1 [YDR508C] or GAP1 [YKR039W] or DIP5 [YPL265W] | -
L-cystine transport | H+ [extracellular] + L-cysteine [extracellular] => H+ [cytoplasm] + L-cysteine [cytoplasm] | several | - | BAP2 [YBR068C] or TAT1 [YBR069C] or AGP1 [YCL025C] or BAP3 [YDR046C] or GNP1 [YDR508C] or GAP1 [YKR039W] or TAT2 [YOL020W] | -
L-cystine transport (reversible) | H+ [cytoplasm] + L-cysteine [cytoplasm] => H+ [extracellular] + L-cysteine [extracellular] | several | - | BAP2 [YBR068C] or TAT1 [YBR069C] or AGP1 [YCL025C] or BAP3 [YDR046C] or GNP1 [YDR508C] or GAP1 [YKR039W] or TAT2 [YOL020W] | -
L-glutamine transport | H+ [vacuole] + L-glutamine [cytoplasm] => H+ [cytoplasm] + L-glutamine [vacuole] | several | - | AVT1 [YJR001W] | -
L-glutamine transport | H+ [vacuole] + L-glutamine [vacuole] => H+ [cytoplasm] + L-glutamine [cytoplasm] | several | - | AVT3 [YKL146W] or AVT4 [YNL101W] | -
L-glutamine transport | L-glutamine [cytoplasm] => L-glutamine [nucleus] | several | - | - | -
L-glutamine transport (reversible) | L-glutamine [nucleus] => L-glutamine [cytoplasm] | several | - | - | -
L-glutamine transport | L-glutamine [cytoplasm] => L-glutamine [mitochondrion] | several | - | - | -
L-glutamine transport (reversible) | L-glutamine [mitochondrion] => L-glutamine [cytoplasm] | several | - | - | -
L-glutamine transport (reversible) | H+ [cytoplasm] + L-glutamine [cytoplasm] => H+ [extracellular] + L-glutamine [extracellular] | several | - | AGP1 [YCL025C] or GNP1 [YDR508C] or GAP1 [YKR039W] or DIP5 [YPL265W] | -
L-glutamine transport | H+ [extracellular] + L-glutamine [extracellular] => H+ [cytoplasm] + L-glutamine [cytoplasm] | several | - | AGP1 [YCL025C] or GNP1 [YDR508C] or GAP1 [YKR039W] or DIP5 [YPL265W] | -
L-histidine transport, vacuolar | H+ [vacuole] + L-histidine [cytoplasm] => H+ [cytoplasm] + L-histidine [vacuole] | several | - | YPQ1 [YOL092W] or VBA2 [YBR293W] or VBA3 [YCL069W] or VBA1 [YMR088C] | -
Probable vacuolar amino acid transporter YPQ3 (PQ-loop repeat-containing protein 3) (Protein RTC2) (Restriction of telomere capping protein 2) | L-histidine [vacuole] => L-histidine [cytoplasm] | several | - | RTC2 [YBR147W] or YPQ2 [YDR352W] | -
L-histidine transport, mitochondrial | L-histidine [cytoplasm] => L-histidine [mitochondrion] | several | - | RTC2 [YBR147W] | -
histidyl-tRNA synthetase (No1) | ATP [mitochondrion] + L-histidine [mitochondrion] + tRNA(His) [mitochondrion] + 6.9444e-06 prot_P07263 [cytoplasm] => AMP [mitochondrion] + diphosphate [mitochondrion] + His-tRNA(His) [mitochondrion] | several | - | HTS1 [YPR033C] | -
L-histidine transport (reversible) | H+ [cytoplasm] + L-histidine [cytoplasm] => H+ [extracellular] + L-histidine [extracellular] | several | - | TAT1 [YBR069C] or HIP1 [YGR191W] or GAP1 [YKR039W] | -
L-histidine transport | H+ [extracellular] + L-histidine [extracellular] => H+ [cytoplasm] + L-histidine [cytoplasm] | several | - | TAT1 [YBR069C] or HIP1 [YGR191W] or GAP1 [YKR039W] | -
Probable vacuolar amino acid transporter YPQ3 (PQ-loop repeat-containing protein 3) (Protein RTC2) (Restriction of telomere capping protein 2) (reversible) | L-histidine [cytoplasm] => L-histidine [vacuole] | several | - | RTC2 [YBR147W] or YPQ2 [YDR352W] | -
L-lysine transport | H+ [vacuole] + L-lysine [cytoplasm] => H+ [cytoplasm] + L-lysine [vacuole] | several | - | YPQ1 [YOL092W] or VBA2 [YBR293W] or VBA3 [YCL069W] or VBA1 [YMR088C] | -
Probable vacuolar amino acid transporter YPQ3 (PQ-loop repeat-containing protein 3) (Protein RTC2) (Restriction of telomere capping protein 2) | L-lysine [vacuole] => L-lysine [cytoplasm] | several | - | RTC2 [YBR147W] or YPQ2 [YDR352W] | -
lysine transport | L-lysine [cytoplasm] => L-lysine [mitochondrion] | several | - | RTC2 [YBR147W] | -
lysyl-tRNA synthetase (No1) | ATP [mitochondrion] + L-lysine [mitochondrion] + tRNA(Lys) [mitochondrion] + 6.0783e-06 prot_P32048 [cytoplasm] => AMP [mitochondrion] + diphosphate [mitochondrion] + Lys-tRNA(Lys) [mitochondrion] | several | - | MSK1 [YNL073W] | -
L-lysine transport (reversible) | H+ [cytoplasm] + L-lysine [cytoplasm] => H+ [extracellular] + L-lysine [extracellular] | several | - | GAP1 [YKR039W] or LYP1 [YNL268W] | -
L-lysine transport | H+ [extracellular] + L-lysine [extracellular] => H+ [cytoplasm] + L-lysine [cytoplasm] | several | - | GAP1 [YKR039W] or LYP1 [YNL268W] | -
Probable vacuolar amino acid transporter YPQ3 (PQ-loop repeat-containing protein 3) (Protein RTC2) (Restriction of telomere capping protein 2) (reversible) | L-lysine [cytoplasm] => L-lysine [vacuole] | several | - | RTC2 [YBR147W] or YPQ2 [YDR352W] | -
L-phenylalanine transport | H+ [extracellular] + L-phenylalanine [extracellular] => H+ [cytoplasm] + L-phenylalanine [cytoplasm] | several | - | BAP2 [YBR068C] or AGP1 [YCL025C] or BAP3 [YDR046C] or GAP1 [YKR039W] or TAT2 [YOL020W] | -
phenylalanine transport | L-phenylalanine [cytoplasm] => L-phenylalanine [mitochondrion] | several | - | - | -
phenylalanyl-tRNA synthetase (No1) | ATP [mitochondrion] + L-phenylalanine [mitochondrion] + tRNA(Phe) [mitochondrion] + 4.6066e-07 prot_P08425 [cytoplasm] => AMP [mitochondrion] + diphosphate [mitochondrion] + Phe-tRNA(Phe) [mitochondrion] | several | - | MSF1 [YPR047W] | -
L-phenylalanine transport (reversible) | H+ [cytoplasm] + L-phenylalanine [cytoplasm] => H+ [extracellular] + L-phenylalanine [extracellular] | several | - | BAP2 [YBR068C] or AGP1 [YCL025C] or BAP3 [YDR046C] or GAP1 [YKR039W] or TAT2 [YOL020W] | -
L-proline transport | H+ [extracellular] + L-proline [extracellular] => H+ [cytoplasm] + L-proline [cytoplasm] | several | - | GAP1 [YKR039W] or PUT4 [YOR348C] | -